iCN718 strain model 1096997.4: Folate biosynthesis
Organism: Acinetobacter baumannii strain 1096997.4
14 reactions and 16 genes.

1. GTP cyclohydrolase I (GTPCI), EC 3.5.4.16
   GTP C10H12N5O14P3 + H2O -> 2-Amino-4-hydroxy-6-(erythro-1,2,3-trihydroxypropyl)dihydropteridine triphosphate + Formate + H+  (cytosol)
   Genes: ABAYE1113

2. 6-pyruvoyltetrahydropterin synthase (PTHPS), EC 4.2.3.12
   2-Amino-4-hydroxy-6-(erythro-1,2,3-trihydroxypropyl)dihydropteridine triphosphate -> 6-Pyruvoyl-5,6,7,8-tetrahydropterin + Inorganic triphosphate  (cytosol)
   Genes: ABAYE2067

3. Alkaline phosphatase  Dihydroneopterin (AKP1), EC 3.1.3.1
   2-Amino-4-hydroxy-6-(erythro-1,2,3-trihydroxypropyl)dihydropteridine triphosphate + 3 H2O <-> Dihydroneopterin + 2 H+ + 3 Phosphate  (cytosol)
   Genes: ABAYE0811

4. Dihydroneopterin aldolase (DHNPA_1)
   Dihydroneopterin <-> 2 Amino 4 hydroxy 6 hydroxymethyl 7 8 dihydropteridine C7H9N5O2 + Glycolaldehyde  (cytosol)
   Genes: ABAYE1417

5. 2-amino-4-hydroxy-6-hydroxymethyldihydropteridine diphosphokinase (HPPK)
   2 Amino 4 hydroxy 6 hydroxymethyl 7 8 dihydropteridine C7H9N5O2 + ATP C10H12N5O13P3 -> 2 Amino 4 hydroxy 6 hydroxymethyl 7 8 dihydropteridine diphosphate C7H8N5O8P2 + AMP C10H12N5O7P + H+  (cytosol)
   Genes: ABAYE1418 or ABAYE3176

6. DHPSSS
   2 Amino 4 hydroxy 6 hydroxymethyl 7 8 dihydropteridine diphosphate C7H8N5O8P2 + 4-Aminobenzoate -> Dihydropteroate  (cytosol)
   Genes: ABAYE0807 or ABAYE3568 or ABAYE3612 or ABAYE3616

7. Dihydrofolate synthase (DHFS), EC 6.3.2.12, 6.3.2.17
   ATP C10H12N5O13P3 + Dihydropteroate + L-Glutamate -> ADP C10H12N5O10P2 + 7,8-Dihydrofolate + H+ + Phosphate  (cytosol)
   Genes: ABAYE0615

8. Dihydropteroate synthase (DHPS)
   2 Amino 4 hydroxy 6 hydroxymethyl 7 8 dihydropteridine C7H9N5O2 + 4-Aminobenzoate -> Dihydropteroate + H2O  (cytosol)
   Genes: ABAYE0807 or ABAYE3568 or ABAYE3612 or ABAYE3616

9. Dihydroneopterin monophosphate dephosphorylase (DNMPPA), EC 3.6.1, 3.6.1.-
   Dihydroneopterin monophosphate + H2O -> Dihydroneopterin + Phosphate  (cytosol)
   Genes: ABAYE3429

10. 4-amino-4-deoxychorismate synthase (ADCS), EC 2.6.1.85
   Chorismate + L-Glutamine -> 4-amino-4-deoxychorismate + L-Glutamate  (cytosol)
   Genes: ABAYE0931

11. 4-aminobenzoate synthase (ADCL), EC 4.1.3.38
   4-amino-4-deoxychorismate -> 4-Aminobenzoate + H+ + Pyruvate  (cytosol)
   Genes: ABAYE3129

12. Dihydrofolate:NAD+ oxidoreductase (DHFOR), EC 1.5.1.3
   Folate + H+ + Nicotinamide adenine dinucleotide - reduced -> 7,8-Dihydrofolate + Nicotinamide adenine dinucleotide  (cytosol)
   Genes: ABAYE3315 or ABAYE3644

13. 5,6,7,8-Tetrahydrofolate:NAD+ oxidoreductase (THFOR1), EC 1.5.1.3
   Folate + 2 H+ + 2 Nicotinamide adenine dinucleotide - reduced -> 2 Nicotinamide adenine dinucleotide + 5,6,7,8-Tetrahydrofolate  (cytosol)
   Genes: ABAYE3315 or ABAYE3644

14. 5,6,7,8-Tetrahydrofolate:NADP+ oxidoreductase (THFOR2), EC 1.5.1.3
   Folate + 2 H+ + 2 Nicotinamide adenine dinucleotide phosphate - reduced -> 2 Nicotinamide adenine dinucleotide phosphate + 5,6,7,8-Tetrahydrofolate  (cytosol)
   Genes: ABAYE3315 or ABAYE3644